Fatty acid biosynthesis in Escherichia coli EC4100B
Subsystem of AGORA2 Escherichia coli EC4100B, a genome-scale metabolic model of Escherichia coli EC4100B, version 2.01. It holds 3 reactions and 2 genes.

reaction | equation | compartment | EC | gene rule | PMID
3-Hydroxy-OPC4-CoA :NAD+ Oxidoreductase | 3-Hydroxy-OPC4-CoA + NAD+ <=> 3-Oxo-OPC4-CoA + H+ + NADH | cytosol | - | ECOL_RS0124525 or ECOL_RS03825 | -
3-Hydroxy-OPC6-CoA:NAD+ Oxidoreductase | 3-Hydroxy-OPC6-CoA + NAD+ <=> 3-Oxo-OPC6-CoA + H+ + NADH | cytosol | - | ECOL_RS03825 or ECOL_RS0124525 | -
3-Hydroxy-OPC8-CoA:NAD+ Oxidoreductase | 3-Hydroxy-OPC8-CoA + NAD+ <=> 3-Oxo-OPC8-CoA + H+ + NADH | cytosol | - | ECOL_RS03825 or ECOL_RS0124525 | -

Genes: ECOL_RS0124525, ECOL_RS03825